FATTY ACID METABOLISM in an organism or community that the file does not name (part 4 of 7)
Subsystem of Reduced_model_CF_ZeLa_P4_Bio145 (LewisLabUCSD/iCHO3K), a genome-scale metabolic model of an organism or community that the file does not name. It holds 1244 reactions and 122 genes.

550. acetyl-CoA C-acyltransferase (n-3,C20:4) (ACACT204n3m)
   CoA + 3-oxo-eicosa-8,11,14,17-all-cis-tetraenoyl-coa => acetyl-coa + stearidonyl coenzyme a  (mitochondrion)
   Genes: Acaa2 or Hadhb

551. Beta Oxidation Fatty Acid (FAOXC204184m)
   h2o + CoA + NAD+ + FAD + eicosatetranoyl coenzyme a => acetyl-coa + H+ + NADH + FADH2 + stearidonyl coenzyme a  (mitochondrion)
   Genes: (Acadvl or Acadl) and Hadha and Hadhb

552. Enoyl Coenzyme A Hydratase (HMR_3427)
   9 h2o + 9 CoA + 9 NAD+ + 5 FAD + eicosatetranoyl coenzyme a => 10 acetyl-coa + 9 H+ + 9 NADH + 5 FADH2  (mitochondrion)
   Genes: Hsd17b10 or Acadvl or Acadl or Acadm or Echs1 or Hadhb or Acaa2 or Acad9

553. Succ->C4Dcc (FAOXC4C4DCc)
   l-carnitine + succinyl coenzyme a <=> CoA + succinyl carnitine  (cytosol)
   Genes: Cpt1a or Cpt1b or Cpt1c

554. carnitine O-palmitoyltransferase (HEXCCPT1)
   l-carnitine + hexacosanoyl coa n c260coa c47h82n7o17p3s <=> CoA + hexacosanoyl carnitine  (cytosol)
   Genes: Cpt1c or Cpt1b or Cpt1a

555. transport into the mitochondria (carnitine) (HEXCCRNt)
   hexacosanoyl carnitine [cytosol] => hexacosanoyl carnitine [mitochondrion]
   Genes: Slc25a20

556. carnitine transferase (HEXCCPT2)
   CoA + hexacosanoyl carnitine => l-carnitine + hexacosanoyl-coa (n-c26:0coa)  (mitochondrion)
   Genes: Cpt2

557. Carnitine O-Palmitoyltransferase (HMR_2660)
   CoA + Vaccenyl carnitine <=> l-carnitine + cis-vaccenoyl CoA  (cytosol)
   Genes: Cpt1a or Cpt1c or Cpt1b

558. Carnitine O-Palmitoyltransferase (HMR_2675)
   CoA + nonadecanoylcarnitine <=> l-carnitine + nonadecanoyl coenzyme a  (cytosol)
   Genes: Cpt1a or Cpt1c or Cpt1b

559. Long-Chain-Fatty-Acid Coenzyme A Ligase (HMR_0279)
   atp c10h12n5o13p3 + CoA + nonadecanoic acid <=> amp c10h12n5o7p + diphosphate + nonadecanoyl coenzyme a  (cytosol)
   Genes: Acsl4 or Acsbg1 or Acsl3 or Acsbg2 or Slc27a2 or Acsl1 or Acsl6 or Acsl5

560. Palmitoyl Coenzyme A Hydrolase (HMR_0280)
   h2o + nonadecanoyl coenzyme a => H+ + CoA + nonadecanoic acid  (cytosol)
   Genes: LOC100753222 or LOC100753824 or Acot7 or Baat or LOC100756541 or Them5 or Them4 or LOC100772859 or LOC100773433 or LOC118238884

561. Very-Long-Chain 3-Oxoacyl Coenzyme A Synthase (HMR_2263)
   H+ + malonyl coa c24h33n7o19p3s + nonadecanoyl coenzyme a => co2 + CoA + 3-oxoheneicosanoyl coenzyme a  (cytosol)
   Genes: Elovl5 or Elovl1 or Elovl4 or Elovl3 or Elovl7 or LOC100763438 or Elovl2

562. Very-Long-Chain 3-Oxoacyl Coenzyme A Reductase (HMR_2264)
   H+ + NADPH + 3-oxoheneicosanoyl coenzyme a => NADP+ + 3-hydroxyheneicosanoyl coenzyme a  (cytosol)
   Genes: Hsd17b12

563. Very-Long-Chain (3R)-3-Hydroxyacyl Coenzyme A Dehydratase (HMR_2265)
   3-hydroxyheneicosanoyl coenzyme a => h2o + (2e)-heneicosenoyl coenzyme a  (cytosol)
   Genes: Hacd3 or Higd2a or Hacd1 or Hacd4 or Hacd2

564. Very-Long-Chain Enoyl Coenzyme A Reductase (HMR_2266)
   H+ + NADPH + (2e)-heneicosenoyl coenzyme a => NADP+ + heneicosanoyl coenzyme a  (cytosol)
   Genes: Tecr or Tecrl

565. Long-Chain-Fatty-Acid Coenzyme A Ligase (HMR_0309)
   atp c10h12n5o13p3 + CoA + heneicosanoic acid <=> amp c10h12n5o7p + diphosphate + heneicosanoyl coenzyme a  (cytosol)
   Genes: Acsl4 or Acsbg1 or Acsl3 or Acsbg2 or Slc27a2 or Acsl1 or Acsl6 or Acsl5

566. Palmitoyl Coenzyme A Hydrolase (HMR_0310)
   h2o + heneicosanoyl coenzyme a => H+ + CoA + heneicosanoic acid  (cytosol)
   Genes: LOC100753222 or LOC100753824 or Acot7 or Baat or LOC100756541 or Them5 or Them4 or LOC100772859 or LOC100773433 or LOC118238884

567. Carnitine O-Palmitoyltransferase (HMR_2699)
   CoA + heneicosanoylcarnitine <=> l-carnitine + heneicosanoyl coenzyme a  (cytosol)
   Genes: Cpt1a or Cpt1c or Cpt1b

568. Carnitine O-Palmitoyltransferase (HMR_2681)
   l-carnitine + 13z-eicosenoyl coenzyme a <=> CoA + eicosenoylcarnitine(7)  (cytosol)
   Genes: Cpt1a or Cpt1c or Cpt1b

569. Carnitine O-Palmitoyltransferase (HMR_2684)
   l-carnitine + 11-cis-eicosenoyl-coa <=> CoA + eicosenoylcarnitine(9)  (cytosol)
   Genes: Cpt1a or Cpt1c or Cpt1b

570. Carnitine O-Palmitoyltransferase (HMR_2690)
   l-carnitine + 8z,11z-eicosadienoyl coenzyme a <=> CoA + 8z,11z-eicosadienoylcarnitine  (cytosol)
   Genes: Cpt1a or Cpt1c or Cpt1b

571. Carnitine O-Palmitoyltransferase (HMR_2693)
   l-carnitine + 5z,8z,11z-eicosatrienoyl coenzyme a <=> CoA + 5z,8z,11z-eicosatrienoylcarnitine  (cytosol)
   Genes: Cpt1a or Cpt1c or Cpt1b

572. Carnitine O-Palmitoyltransferase (HMR_2702)
   CoA + docosanoylcarnitine <=> l-carnitine + docosanoyl coenzyme a  (cytosol)
   Genes: Cpt1a or Cpt1c or Cpt1b

573. Carnitine O-Palmitoyltransferase (HMR_2705)
   l-carnitine + Docosenoyl-CoA <=> CoA + docosenoylcarnitine  (cytosol)
   Genes: Cpt1a or Cpt1c or Cpt1b

574. Carnitine O-Palmitoyltransferase (HMR_2711)
   CoA + octadecatrienoylcarnitine <=> l-carnitine + (9Z,12Z,15Z-Octadecatrienoyl) coenzyme A  (cytosol)
   Genes: Cpt1a or Cpt1c or Cpt1b

575. Carnitine O-Palmitoyltransferase (HMR_2733)
   l-carnitine + 11z,14z,17z-eicosatrienoyl coenzyme a <=> CoA + 11z,14z,17z-eicosatrienoylcarnitine  (cytosol)
   Genes: Cpt1a or Cpt1c or Cpt1b

576. Carnitine O-Palmitoyltransferase (HMR_2736)
   l-carnitine + 13z,16z,19z-docosatrienoyl coenzyme a <=> CoA + 13z,16z,19z-docosatrienoylcarnitine  (cytosol)
   Genes: Cpt1a or Cpt1c or Cpt1b

577. Carnitine O-Palmitoyltransferase (HMR_2739)
   l-carnitine + all-cis-10,13,16,19-docosatetraenoyl-coa <=> CoA + 10z,13z,16z,19z-docosatetraenoylcarnitine  (cytosol)
   Genes: Cpt1a or Cpt1c or Cpt1b

578. Carnitine O-Palmitoyltransferase (HMR_2774)
   l-carnitine + cis,cis,cis-10,13,16-docosatrienoyl-coa <=> CoA + 10z,13z,16z-docosatrienoylcarnitine  (cytosol)
   Genes: Cpt1a or Cpt1c or Cpt1b

579. carnitine fatty-acyl transferase (HPDCACRNCPT1)
   l-carnitine + heptadecanoyl coa <=> CoA + heptadecanoyl carnitine  (cytosol)
   Genes: Cpt1c or Cpt1b or Cpt1a

580. heptadecanoate transport into the mitochondria (HPDCACRNt)
   heptadecanoyl carnitine [cytosol] => heptadecanoyl carnitine [mitochondrion]
   Genes: Slc25a20

581. heptadecanoate transport into the mitochondria (HPDCACRNCPT2)
   CoA + heptadecanoyl carnitine => l-carnitine + heptadecanoyl coa  (mitochondrion)
   Genes: Cpt2

582. acyl-CoA dehydrogenase (n-C17:0) (ACOAD170m)
   FAD + heptadecanoyl coa => FADH2 + (2e)-heptadecenoyl-coa  (mitochondrion)
   Genes: Acadm or Acadl or Acadvl or Acad9

583. 3-hydroxyacyl-CoA dehydratase (n-C17:0) (3HAD170m)
   h2o + (2e)-heptadecenoyl-coa => 3-hydroxyheptadecanoyl-coa  (mitochondrion)
   Genes: Hadha or Echs1

584. 3-hydroxyacyl-CoA dehydrogenase (n-C17:0) (3HDH170m)
   NAD+ + 3-hydroxyheptadecanoyl-coa => H+ + NADH + 3-oxoheptadecanoyl-coa  (mitochondrion)
   Genes: Hsd17b10 or Hadha or Hadh

585. acetyl-CoA C-acyltransferase (n-C17:0) (ACACT170m)
   CoA + 3-oxoheptadecanoyl-coa => acetyl-coa + pentadecanoyl coenzyme a  (mitochondrion)
   Genes: Acaa2 or Hadhb

586. acyl-CoA dehydrogenase (n-C15:0) (HMR_3182)
   FAD + pentadecanoyl coenzyme a => FADH2 + (2e)-pentadecenoyl coenzyme a  (mitochondrion)
   Genes: Acadm or Acadl or Acadvl or Acad9

587. 3-hydroxyacyl-CoA dehydratase (n-C15:0) (HMR_3183)
   h2o + (2e)-pentadecenoyl coenzyme a => 3-hydroxypentadecanoyl coenzyme a  (mitochondrion)
   Genes: Hadha

588. 3-hydroxyacyl-CoA dehydrogenase (n-C15:0) (HMR_3184)
   NAD+ + 3-hydroxypentadecanoyl coenzyme a => H+ + NADH + 3-oxoisopentadecanoyl-CoA(4-)  (mitochondrion)
   Genes: Hadha or Hadh

589. acetyl-CoA C-acyltransferase (n-C15:0) (ACACT150m)
   CoA + 3-oxoisopentadecanoyl-CoA(4-) => acetyl-coa + tridecanoyl coenzyme a  (mitochondrion)
   Genes: Hadha or Hadhb or Acaa2

590. acyl-CoA dehydrogenase (n-C13:0) (ACOAD130m)
   FAD + tridecanoyl coenzyme a => FADH2 + (2e)-tridecenoyl-coa  (mitochondrion)
   Genes: Acadm or Acadl or Acadvl or Acad9

591. 3-hydroxyacyl-CoA dehydratase (n-C13:0) (3HAD130m)
   h2o + (2e)-tridecenoyl-coa => 3-hydroxytridecanoyl-coa  (mitochondrion)
   Genes: Hadha or Echs1

592. 3-hydroxyacyl-CoA dehydrogenase (n-C13:0) (3HDH130m)
   NAD+ + 3-hydroxytridecanoyl-coa => H+ + NADH + 3-oxotridecanoyl-coa  (mitochondrion)
   Genes: Hsd17b10 or Hadha or Hadh

593. acetyl-CoA C-acyltransferase (n-C13:0) (ACACT130m)
   CoA + 3-oxotridecanoyl-coa => acetyl-coa + undecanoyl coenzyme a  (mitochondrion)
   Genes: Hadha or Hadhb or Acaa2

594. acyl-CoA dehydrogenase (n-C11:0) (HMR_3190)
   FAD + undecanoyl coenzyme a => FADH2 + (2e)-undecenoyl-coa  (mitochondrion)
   Genes: Acadm or Acadl or Acadvl or Acad9

595. 3-hydroxyacyl-CoA dehydratase (n-C11:0) (3HAD110m)
   h2o + (2e)-undecenoyl-coa => 3-hydroxyundecanoyl-coa  (mitochondrion)
   Genes: Hadha or Echs1

596. 3-hydroxyacyl-CoA dehydrogenase (n-C11:0) (3HDH110m)
   NAD+ + 3-hydroxyundecanoyl-coa => H+ + NADH + 3-oxoundecanoyl-coa  (mitochondrion)
   Genes: Hsd17b10 or Hadha or Hadh

597. acetyl-CoA C-acyltransferase (n-C11:0) (ACACT110m)
   CoA + 3-oxoundecanoyl-coa => acetyl-coa + nonanoyl coenzyme a  (mitochondrion)
   Genes: Acaa2 or Hadhb

598. acyl-CoA dehydrogenase (n-C9:0) (HMR_3194)
   FAD + nonanoyl coenzyme a => FADH2 + (2e)-nonenoyl-coa  (mitochondrion)
   Genes: Acadm or Acadl or Acadvl or Acad9

599. 3-hydroxyacyl-CoA dehydratase (n-C9:0) (3HAD90m)
   h2o + (2e)-nonenoyl-coa => (3R)-hydroxynonanoyl-CoA  (mitochondrion)
   Genes: Hadha

600. 3-hydroxyacyl-CoA dehydrogenase (n-C9:0) (3HDH90m)
   NAD+ + (3R)-hydroxynonanoyl-CoA => H+ + NADH + 3-oxononanoyl-coa  (mitochondrion)
   Genes: Hadha or Hadh

601. acetyl-CoA C-acyltransferase (n-C9:0) (ACACT90m)
   CoA + 3-oxononanoyl-coa => acetyl-coa + heptanoyl coenzyme a  (mitochondrion)
   Genes: Acaa2 or Hadhb

602. acyl-CoA dehydrogenase (n-C7:0) (ACOAD70m)
   FAD + heptanoyl coenzyme a => FADH2 + (2e)-heptenoyl-coa  (mitochondrion)
   Genes: Acadm or Acadl or Acadvl or Acad9

603. 3-hydroxyacyl-CoA dehydratase (n-C7:0) (3HAD70m)
   h2o + (2e)-heptenoyl-coa => 3-hydroxyheptanoyl-coa  (mitochondrion)
   Genes: Hadha

604. 3-hydroxyacyl-CoA dehydrogenase (n-C7:0) (3HDH70m)
   NAD+ + 3-hydroxyheptanoyl-coa => H+ + NADH + 3-oxoheptanoyl-coa  (mitochondrion)
   Genes: Hadha or Hadh

605. acetyl-CoA C-acyltransferase (n-C7:0) (ACACT70m)
   CoA + 3-oxoheptanoyl-coa => acetyl-coa + pentanoyl coenzyme a  (mitochondrion)
   Genes: Acaa2 or Hadhb

606. acyl-CoA dehydrogenase (n-C5:0) (ACOAD50m)
   FAD + pentanoyl coenzyme a => FADH2 + (2e)-pentenoyl-coa  (mitochondrion)
   Genes: Acadm or Acadl or Acadvl or Acad9

607. 3-hydroxyacyl-CoA dehydratase (n-C5:0) (3HAD50m)
   h2o + (2e)-pentenoyl-coa => (S)-3-hydroxypentanoyl-CoA  (mitochondrion)
   Genes: Hadha

608. 3-hydroxyacyl-CoA dehydrogenase (n-C5:0) (3HDH50m)
   NAD+ + (S)-3-hydroxypentanoyl-CoA => H+ + NADH + 3-oxopentanoyl-coa  (mitochondrion)
   Genes: Hadha or Hadh

609. acetyl-CoA C-acyltransferase (n-C5:0) (ACACT50m)
   CoA + 3-oxopentanoyl-coa => acetyl-coa + propanoyl-coa  (mitochondrion)
   Genes: Acaa2 or Hadhb

610. Acetyl Coenzyme A C-Acyltransferase (RE3190M)
   CoA + 3-oxo-(2s)-methylisocapryloyl coenzyme a <=> propanoyl-coa + 4-methyl-pentanoyl coenzyme a  (mitochondrion)
   Genes: Scp2

611. RE3186M
   FAD + 4-methyl-pentanoyl coenzyme a <=> FADH2 + 4-methyl-trans-2-pentenoyl coenzyme a  (mitochondrion)
   Genes: Acadm or Acadl or Acadsb or Acad11

612. 3-hydroxyacyl-CoA dehydratase (methyl-pentanoyl-CoA) (3HADMPm)
   h2o + 4-methyl-trans-2-pentenoyl coenzyme a <=> 3(s)-hydroxy-4-methyl-pentanoyl-coa  (mitochondrion)
   Genes: Hadha

613. 3-hydroxyacyl-CoA dehydrogenase (methyl-pentanoyl-CoA) (3HDHMPm)
   NAD+ + 3(s)-hydroxy-4-methyl-pentanoyl-coa => H+ + NADH + 3-oxo-4-methyl-pentanoyl-coa  (mitochondrion)
   Genes: Hadha

614. acetyl-CoA C-acyltransferase (methyl-pentanoyl-CoA) (ACACTMPm)
   CoA + 3-oxo-4-methyl-pentanoyl-coa => acetyl-coa + isobutyryl-coa  (mitochondrion)
   Genes: Acaa2 or Hadhb

615. Enoyl Coenzyme A Hydratase (RE3194M)
   h2o + 4-methyl-trans-2-pentenoyl coenzyme a <=> 3(s)-hydroxy-4-methyl-pentanoyl coenzyme a  (mitochondrion)
   Genes: Echs1 or Hadha or Ehhadh

616. 3-Hydroxyacyl Coenzyme A Dehydrogenase (RE3179M)
   NAD+ + 3(s)-hydroxy-4-methyl-pentanoyl coenzyme a <=> H+ + NADH + 3-oxo-4-methyl-pentanoyl coenzyme a  (mitochondrion)
   Genes: Hadha or Ehhadh or Hadh or Hsd17b10 or Hadhb

617. Beta oxidation of long chain fatty acid (odd chain) (FAOXC170150m)
   h2o + CoA + NAD+ + FAD + heptadecanoyl coa => acetyl-coa + H+ + NADH + FADH2 + pentadecanoyl coenzyme a  (mitochondrion)
   Genes: (Acadl or Acadvl or Acad9) and Hadha and Hadhb

618. Dehydrogenation of Heptadecanoyl Coa (HPDECECOAm)
   FAD + heptadecanoyl coa => FADH2 + trans-2-heptadecenoyl-CoA(4-)  (mitochondrion)
   Genes: Acadl

619. Hydrolysis of Heptadecenoyl Coa (HPDECEm)
   h2o + trans-2-heptadecenoyl-CoA(4-) => CoA + H+ + trans-delta-2-heptadecanoic acid  (mitochondrion)
   Genes: LOC100753522 or Acot7 or LOC100761464 or Acot13

620. carnitine O-palmitoyltransferase (LGNCCPT1)
   l-carnitine + Lignoceroyl coenzyme A <=> CoA + Tetracosanoyl-carnitine  (cytosol)
   Genes: Cpt1c or Cpt1b or Cpt1a

621. transport into the mitochondria (carnitine) (LGNCCRNt)
   Tetracosanoyl-carnitine [cytosol] => Tetracosanoyl-carnitine [mitochondrion]
   Genes: Slc25a20

622. transport into the mitochondria (carnitine) (LGNCCPT2)
   CoA + Tetracosanoyl-carnitine => l-carnitine + Lignoceroyl coenzyme A  (mitochondrion)
   Genes: Cpt2

623. RE0579 (RE0579M)
   h2o + Lignoceroyl coenzyme A <=> CoA + H+ + lignocerate; tetracosanoic acid  (mitochondrion)
   Genes: LOC100772859 or Acot7

624. carnitine O-palmitoyltransferase (LNELDCCPT1)
   l-carnitine + 6Z,9Z-octadecadienoyl-CoA <=> CoA + linoelaidyl carnitine  (cytosol)
   Genes: Cpt1b or Cpt1a or Cpt1c

625. transport into the mitochondria (carnitine) (LNELDCCRNt)
   linoelaidyl carnitine [cytosol] => linoelaidyl carnitine [mitochondrion]
   Genes: Slc25a20

626. carnitine transferase (LNELDCCPT2)
   CoA + linoelaidyl carnitine => l-carnitine + 6Z,9Z-octadecadienoyl-CoA  (mitochondrion)
   Genes: Cpt2

627. acyl-CoA dehydrogenase (n-6,C18:2) (ACOAD182n6Em)
   FAD + 6Z,9Z-octadecadienoyl-CoA => FADH2 + trans,trans,trans-2,9,12-octadecatrienoyl-coa  (mitochondrion)
   Genes: Acadm or Acadl or Acadvl or Acad9

628. 3-hydroxyacyl-CoA dehydratase (n-6,C18:2) (3HAD182n6Em)
   h2o + trans,trans,trans-2,9,12-octadecatrienoyl-coa => (3S)-3-Hydroxylinoleoyl-CoA  (mitochondrion)
   Genes: Hadha

629. 3-hydroxyacyl-CoA dehydrogenase (n-6,C18:2) (3HDH182n6Em)
   NAD+ + (3S)-3-Hydroxylinoleoyl-CoA => H+ + NADH + 3-oxo-(9E,12E)-octadecadienoyl-CoA  (mitochondrion)
   Genes: Hsd17b10 or Hadha or Hadh

630. acetyl-CoA C-acyltransferase (n-6,C18:2) (ACACT182n6Em)
   CoA + 3-oxo-(9E,12E)-octadecadienoyl-CoA => acetyl-coa + trans7,10-hexadecadienoyl coenzyme a  (mitochondrion)
   Genes: Acaa2 or Hadhb

631. acyl-CoA dehydrogenase (n-6,C16:2) (ACOAD162n6em)
   FAD + trans7,10-hexadecadienoyl coenzyme a => FADH2 + trans,trans,trans-2,7,10-hexadecatrienoyl-coa  (mitochondrion)
   Genes: Acadm or Acadl or Acadvl or Acad9

632. 3-hydroxyacyl-CoA dehydratase (n-6,C16:2) (3HAD162n6em)
   h2o + trans,trans,trans-2,7,10-hexadecatrienoyl-coa => (S)-3-Hydroxy-7Z,10Z-Hexadecadienoyl-CoA  (mitochondrion)
   Genes: Hadha

633. 3-hydroxyacyl-CoA dehydrogenase (n-6,C16:2) (3HDH162n6em)
   NAD+ + (S)-3-Hydroxy-7Z,10Z-Hexadecadienoyl-CoA => H+ + NADH + 3-Oxo-7Z,10Z-Hexadecadienoyl-CoA  (mitochondrion)
   Genes: Hsd17b10 or Hadha or Hadh

634. acetyl-CoA C-acyltransferase (n-6,C16:2) (ACACT162n6em)
   CoA + 3-Oxo-7Z,10Z-Hexadecadienoyl-CoA => acetyl-coa + trans5,8tetradecadienoyl coenzyme a  (mitochondrion)
   Genes: Acaa2 or Hadhb

635. acyl-CoA dehydrogenase (n-6,C14:2) (ACOAD142n6em)
   FAD + trans5,8tetradecadienoyl coenzyme a => FADH2 + trans,trans,trans-2,5,8-tetradecatrienoyl-coa  (mitochondrion)
   Genes: Acadm or Acadl or Acadvl or Acad9

636. 3-hydroxyacyl-CoA dehydratase (n-6,C14:2) (3HAD142n6em)
   h2o + trans,trans,trans-2,5,8-tetradecatrienoyl-coa => (S)-3-hydroxy-(5E,8E)-tetradecadienoyl-CoA  (mitochondrion)
   Genes: Hadha

637. 3-hydroxyacyl-CoA dehydrogenase (n-6,C14:2) (3HDH142n6em)
   NAD+ + (S)-3-hydroxy-(5E,8E)-tetradecadienoyl-CoA => H+ + NADH + (S)-3-hydroxy-(5E,8E)-tetradecadienoyl-CoA  (mitochondrion)
   Genes: Hsd17b10 or Hadha or Hadh

638. acetyl-CoA C-acyltransferase (n-6,C14:2) (ACACT142n6em)
   CoA + (S)-3-hydroxy-(5E,8E)-tetradecadienoyl-CoA => acetyl-coa + trans 3,6 dodecadienoyl coenzyme a  (mitochondrion)
   Genes: Acaa2 or Hadhb

639. Dodecenoyl-CoA isomerase (n-6,C12:2) (FAOXTC122m)
   trans 3,6 dodecadienoyl coenzyme a <=> trans 2,6 dodecadienoyl coenzyme a  (mitochondrion)
   Genes: Eci1

640. 3-hydroxyacyl-CoA dehydratase (n-6,C12:1) (3HAD121n6em)
   h2o + trans 2,6 dodecadienoyl coenzyme a => (3s)-3-hydroxydodec-cis-6-enoyl-coa  (mitochondrion)
   Genes: Hadha

641. 3-hydroxyacyl-CoA dehydrogenase (n-6,C18:2) (RE0512M)
   NAD+ + (3S)-3-Hydroxylinoleoyl-CoA => H+ + NADH + 3-oxolinoleoyl-coa; 3-oxo-(9z,12z)-9,12-octadecadienoyl coa  (mitochondrion)
   Genes: Hadha

642. acetyl-CoA C-acyltransferase (n-6,C18:2) (RE1531M)
   CoA + 3-oxolinoleoyl-coa; 3-oxo-(9z,12z)-9,12-octadecadienoyl coa => acetyl-coa + cis,cis-palmito-7,10-dienoyl coenzyme a  (mitochondrion)
   Genes: Acaa2 or Hadhb

643. Beta oxidation of fatty acid (FAOXC162_7Z_10Zm)
   h2o + CoA + NAD+ + FAD + cis,cis-palmito-7,10-dienoyl coenzyme a => acetyl-coa + H+ + NADH + FADH2 + cis,cis-myristo-5,8-dienoyl coenzyme a  (mitochondrion)
   Genes: (Acadvl or Acadl) and Hadha and Hadhb

644. acyl-CoA dehydrogenase (n-6,C16:2) (RE1517M)
   FAD + cis,cis-palmito-7,10-dienoyl coenzyme a => FADH2 + trans,cis,cis-2,7,10-hexadecatrienoyl-coa  (mitochondrion)
   Genes: Acadl or Acadvl or Acad9

645. 3-hydroxyacyl-CoA dehydratase (n-6,C16:2) (RE1522M)
   h2o + trans,cis,cis-2,7,10-hexadecatrienoyl-coa <=> (3S)-3-Hydroxy-cis,cis-palmito-7,10-dienoyl-CoA  (mitochondrion)
   Genes: Hadha

646. 3-hydroxyacyl-CoA dehydrogenase (n-6,C16:2) (RE1525M)
   NAD+ + (3S)-3-Hydroxy-cis,cis-palmito-7,10-dienoyl-CoA => H+ + NADH + 3-oxo-(7Z,10Z)-hexadecadienoyl-CoA  (mitochondrion)
   Genes: Hadha

647. acetyl-CoA C-acyltransferase (n-6,C16:2) (RE1532M)
   CoA + 3-oxo-(7Z,10Z)-hexadecadienoyl-CoA => acetyl-coa + cis,cis-myristo-5,8-dienoyl coenzyme a  (mitochondrion)
   Genes: Acaa2 or Hadhb

648. Enoyl Coenzyme A Hydratase (HMR_3409)
   8 h2o + 8 CoA + 8 NAD+ + 6 FAD + 6Z,9Z-octadecadienoyl-CoA => 9 acetyl-coa + 8 H+ + 8 NADH + 6 FADH2  (mitochondrion)
   Genes: Hsd17b10 or Acadvl or Acadl or Acadm or Echs1 or Hadhb or Acaa2 or Acad9

649. Palmitoyl-CoA:L-carnitine O-palmitoyltransferase Fatty acid metabolism EC:2.3.1.21 (LNLCCPT1)
   l-carnitine + linoleic coenzyme a <=> CoA + linoleyl carnitine  (cytosol)
   Genes: Cpt1c or Cpt1b or Cpt1a

650. transport into the mitochondria (carnitine) (LNLCCRNt)
   linoleyl carnitine [cytosol] => linoleyl carnitine [mitochondrion]
   Genes: Slc25a20

651. carnitine O-palmitoyltransferase (LNLNCACPT1)
   l-carnitine + (9Z,12Z,15Z-Octadecatrienoyl) coenzyme A <=> CoA + alpha-linolenyl carnitine  (cytosol)
   Genes: Cpt1c or Cpt1b or Cpt1a

652. transport into the mitochondria (carnitine) (LNLNCACRNt)
   alpha-linolenyl carnitine [cytosol] => alpha-linolenyl carnitine [mitochondrion]
   Genes: Slc25a20

653. carnitine transferase (LNLNCACPT2)
   CoA + alpha-linolenyl carnitine => l-carnitine + (9Z,12Z,15Z-Octadecatrienoyl) coenzyme A  (mitochondrion)
   Genes: Cpt2

654. 3-hydroxyacyl-CoA dehydratase (n-3,C18:3) (3HAD183n3m)
   h2o + (9Z,12Z,15Z-Octadecatrienoyl) coenzyme A <=> (S)-3-hyroxy-(9Z,12Z,15Z)-octadecatrienoyl-CoA  (mitochondrion)
   Genes: Hadha

655. 3-hydroxyacyl-CoA dehydrogenase (n-3,C18:3) (3HDH183n3m)
   NAD+ + (S)-3-hyroxy-(9Z,12Z,15Z)-octadecatrienoyl-CoA => H+ + NADH + 3-oxo-(9Z,12Z,15Z)-octadecatrienoyl-CoA  (mitochondrion)
   Genes: Hadha

656. acetyl-CoA C-acyltransferase (n-3,C18:3) (ACACT183n3m)
   CoA + 3-oxo-(9Z,12Z,15Z)-octadecatrienoyl-CoA => acetyl-coa + (7Z,10Z,13Z)-hexadecatrienoyl-CoA  (mitochondrion)
   Genes: Acaa2 or Hadhb

657. acyl-CoA dehydrogenase (n-3,C16:3) (ACOAD163n3m)
   FAD + (7Z,10Z,13Z)-hexadecatrienoyl-CoA => FADH2 + 2,7,10,13-hexadecatetraenoyl coenzyme a  (mitochondrion)
   Genes: Acadl or Acadvl or Acad9

658. 3-hydroxyacyl-CoA dehydratase (n-3,C16:3) (3HAD163n3m)
   h2o + 2,7,10,13-hexadecatetraenoyl coenzyme a <=> (S)-3-hydroxy-(7Z,10Z,13Z)-hexadecatrienoyl-CoA  (mitochondrion)
   Genes: Hadha

659. 3-hydroxyacyl-CoA dehydrogenase (n-3,C16:3) (3HDH163n3m)
   NAD+ + (S)-3-hydroxy-(7Z,10Z,13Z)-hexadecatrienoyl-CoA => H+ + NADH + 3-oxo-(7Z,10Z,13Z)-hexadecatrienoyl-CoA  (mitochondrion)
   Genes: Hadha

660. acetyl-CoA C-acyltransferase (n-3,C16:3) (ACACT163n3m)
   CoA + 3-oxo-(7Z,10Z,13Z)-hexadecatrienoyl-CoA => acetyl-coa + cis,cis,cis-5,8,11-tetradecatrienoyl-coa  (mitochondrion)
   Genes: Acaa2 or Hadhb

661. acyl-CoA dehydrogenase (n-3,C14:3) (ACOAD143n3m)
   FAD + cis,cis,cis-5,8,11-tetradecatrienoyl-coa => FADH2 + (2Z,5Z,8Z,11Z)-tetradecatetraenoyl-CoA  (mitochondrion)
   Genes: Acadm or Acadl

662. 3-hydroxyacyl-CoA dehydratase (n-3,C14:3) (3HAD143n3m)
   h2o + (2Z,5Z,8Z,11Z)-tetradecatetraenoyl-CoA <=> (S)-3-hydroxy-(5Z,8Z,11Z)-tetradecatrienoyl-CoA  (mitochondrion)
   Genes: Hadha

663. 3-hydroxyacyl-CoA dehydrogenase (n-3,C14:3) (3HDH143n3m)
   NAD+ + (S)-3-hydroxy-(5Z,8Z,11Z)-tetradecatrienoyl-CoA => H+ + NADH + 3-oxo-(5Z,8Z,11Z)-tetradecatrienoyl-CoA  (mitochondrion)
   Genes: Hadha

664. acetyl-CoA C-acyltransferase (n-3,C14:3) (ACACT143n3m)
   CoA + 3-oxo-(5Z,8Z,11Z)-tetradecatrienoyl-CoA => acetyl-coa + cis,cis,cis-3,6,9-dodecatrienoyl-coa  (mitochondrion)
   Genes: Acaa2 or Hadhb

665. Dodecenoyl-CoA isomerase (n-3,C12:3) (DDCI123n3m)
   cis,cis,cis-3,6,9-dodecatrienoyl-coa <=> (2e,6z,9z)-dodecatrienoyl-coa  (mitochondrion)
   Genes: Eci2 or Eci1

666. 3-hydroxyacyl-CoA dehydratase (n-3,C12:3) (3HAD123n3m)
   h2o + (2e,6z,9z)-dodecatrienoyl-coa <=> (S)-3-hydroxy-(6Z,9Z)-dodecadienoyl-CoA  (mitochondrion)
   Genes: Hadha

667. 3-hydroxyacyl-CoA dehydrogenase (n-3,C12:3) (3HDH123n3m)
   NAD+ + (S)-3-hydroxy-(6Z,9Z)-dodecadienoyl-CoA => H+ + NADH + (S)-3-hydroxy-(6Z,9Z)-dodecadienoyl-CoA  (mitochondrion)
   Genes: Hadha

668. acetyl-CoA C-acyltransferase (n-3,C12:3) (ACACT123n3m)
   CoA + (S)-3-hydroxy-(6Z,9Z)-dodecadienoyl-CoA => acetyl-coa + (4z,7z)-decadienoyl-coa  (mitochondrion)
   Genes: Acaa2 or Hadhb

669. acyl-CoA dehydrogenase (n-3,C10:2) (FAOXC102C103m)
   FAD + (4z,7z)-decadienoyl-coa => FADH2 + 2-trans-4-cis-7-cis-decatrienoyl-coa  (mitochondrion)
   Genes: Acadl or Acadvl or Acad9

670. 2,4 Dienoyl-CoA reductase (n-3,C10:2) (FAOXC103C102m)
   H+ + NADPH + 2-trans-4-cis-7-cis-decatrienoyl-coa <=> NADP+ + (3z,7z)-decadienoyl-coa  (mitochondrion)
   Genes: Decr1

671. Dodecenoyl-CoA isomerase (n-3,C10:2) (DDCI102n3m)
   2-trans-7-cis-decadienoyl-coa <=> (3z,7z)-decadienoyl-coa  (mitochondrion)
   Genes: Eci2 or Eci1

672. Enoyl Coenzyme A Hydratase (HMR_3426)
   8 h2o + 8 CoA + 8 NAD+ + 5 FAD + (9Z,12Z,15Z-Octadecatrienoyl) coenzyme A => 9 acetyl-coa + 8 H+ + 8 NADH + 5 FADH2  (mitochondrion)
   Genes: Hsd17b10 or Acadvl or Acadl or Acadm or Echs1 or Hadhb or Acaa2 or Acad9

673. carnitine O-palmitoyltransferase (LNLNCGCPT1)
   l-carnitine + gamma-linolenoyl-coa <=> CoA + gamma-linolenyl carnitine  (cytosol)
   Genes: Cpt1c or Cpt1b or Cpt1a

674. transport into the mitochondria (carnitine) (LNLNCGCRNt)
   gamma-linolenyl carnitine [cytosol] => gamma-linolenyl carnitine [mitochondrion]
   Genes: Slc25a20

675. carnitine transferase (LNLNCGCPT2)
   CoA + gamma-linolenyl carnitine => l-carnitine + gamma-linolenoyl-coa  (mitochondrion)
   Genes: Cpt2

676. carnitine O-palmitoyltransferase (NRVNCCPT1)
   l-carnitine + nervonyl coenzyme a <=> CoA + nervonyl carnitine; cis-15-tetracosenoyl carnitin 24:1 cis,  (cytosol)
   Genes: Cpt1c or Cpt1b or Cpt1a

677. transport into the mitochondria (carnitine) (NRVNCCRNt)
   nervonyl carnitine; cis-15-tetracosenoyl carnitin 24:1 cis, [cytosol] => nervonyl carnitine; cis-15-tetracosenoyl carnitin 24:1 cis, [mitochondrion]
   Genes: Slc25a20

678. carnitine transferase (NRVNCCPT2)
   CoA + nervonyl carnitine; cis-15-tetracosenoyl carnitin 24:1 cis, => l-carnitine + nervonyl coa; (z)-tetracos-15-enoyl coa  (mitochondrion)
   Genes: Cpt2

679. transport of 11-octadecenoyl carnitine into the mitochondrial matrix (OCD11COACPT1)
   l-carnitine + cis-vaccenoyl CoA <=> CoA + 11-octadecenoyl carnitine  (cytosol)
   Genes: Cpt1a or Cpt1b or Cpt1c

680. transport of 11-octadecenoyl carnitine into the mitochondrial matrix (OCD11CRNCACT)
   11-octadecenoyl carnitine [cytosol] <=> 11-octadecenoyl carnitine [mitochondrion]
   Genes: Slc25a20

681. transport of 11-octadecenoyl carnitine into the mitochondrial matrix (OCD11CRNCPT2)
   CoA + 11-octadecenoyl carnitine => l-carnitine + cis-vaccenoyl CoA  (mitochondrion)
   Genes: Cpt2

682. acyl-CoA dehydrogenase (n-c18:1(n-7)) (ACOAD181m)
   FAD + cis-vaccenoyl CoA => FADH2 + (2E,9Z)-octadecadienoyl-CoA(4-)  (mitochondrion)
   Genes: Acadm or Acadl or Acadvl or Acad9

683. acyl-coenzyme A thioesterase (n-C18:1CoA) (ACOATE1811m)
   h2o + cis-vaccenoyl CoA => CoA + H+ + trans-vaccenate  (mitochondrion)
   Genes: Acot7 or Acot11 or Acot13 or Them4 or Them5

684. Beta oxidation fatty acid (FAOXC181_11Em)
   h2o + CoA + NAD+ + FAD + cis-vaccenoyl CoA => acetyl-coa + H+ + NADH + FADH2 + 9e-hexadecenoyl coenzyme a  (mitochondrion)
   Genes: (Acadl or Acadvl) and Hadha and Hadhb

685. Beta oxidation fatty acid (FAOXC161_9Em)
   h2o + CoA + NAD+ + FAD + 9e-hexadecenoyl coenzyme a => acetyl-coa + H+ + NADH + FADH2 + cis-7-tetradecenoyl-CoA  (mitochondrion)
   Genes: (Acadvl or Acadl) and Hadha and Hadhb

686. Fatty Acid Beta Oxidation (C18:1->C16:1), Mitochondrial (FAOXC181C161m)
   h2o + CoA + NAD+ + FAD + cis-vaccenoyl CoA => acetyl-coa + H+ + NADH + FADH2 + hexadec-2-enoyl-CoA  (mitochondrion)
   Genes: (Acadl or Acadvl) and Hadha and Hadhb

687. carnitine fatty-acyl transferase (PTDCACRNCPT1)
   l-carnitine + pentadecanoyl coenzyme a <=> CoA + pendtadenoyl carnitine  (cytosol)
   Genes: Cpt1a or Cpt1b or Cpt1c

688. pentadecanoate transport into the mitochondria (PTDCACRNt)
   pendtadenoyl carnitine [cytosol] => pendtadenoyl carnitine [mitochondrion]
   Genes: Slc25a20

689. pentadecanoate transport into the mitochondria (PTDCACRNCPT2)
   CoA + pendtadenoyl carnitine => l-carnitine + pentadecanoyl coenzyme a  (mitochondrion)
   Genes: Cpt2

690. Malonylcoa->Malonylcarnitine (r0431)
   H+ + l-carnitine + malonyl coa c24h33n7o19p3s <=> CoA + Malonylcarnitine  (cytosol)
   Genes: Cpt1b or Cpt1a or Cpt1c or Cpt2

691. carnitine fatty-acyl transferase (RTOTAL2CRNCPT1)
   l-carnitine + rtotal2coa c <=> CoA + rtotal2crn  (cytosol)
   Genes: Cpt1c or Cpt1b or Cpt1a

692. R group transport into the mitochondria (RTOTAL2CRNt)
   rtotal2crn [cytosol] => rtotal2crn [mitochondrion]
   Genes: Slc25a20

693. R group transport into the mitochondria (RTOTAL2CRNCPT2)
   CoA + rtotal2crn => l-carnitine + rtotal2coa  (mitochondrion)
   Genes: Cpt2

694. carnitine fatty-acyl transferase (RTOTAL3CRNCPT1)
   l-carnitine + rtotal3coa c <=> CoA + rtotal3crn c  (cytosol)
   Genes: Cpt1c or Cpt1b or Cpt1a

695. R group transport into the mitochondria (RTOTAL3CRNt)
   rtotal3crn c [cytosol] => rtotal3crn c [mitochondrion]
   Genes: Slc25a20

696. R group transport into the mitochondria (RTOTAL3CRNCPT2)
   CoA + rtotal3crn c => l-carnitine + rtotal3coa c  (mitochondrion)
   Genes: Cpt2

697. carnitine fatty-acyl transferase (RTOTALCRNCPT1)
   rtotalcoa c + l-carnitine <=> CoA + rtotalcrn  (cytosol)
   Genes: Cpt1c or Cpt1b or Cpt1a

698. R group transport into the mitochondria (RTOTALCRNt)
   rtotalcrn [cytosol] => rtotalcrn [mitochondrion]
   Genes: Slc25a20

699. R group transport into the mitochondria (RTOTALCRNCPT2)
   CoA + rtotalcrn => l-carnitine + rtotalcoa  (mitochondrion)
   Genes: Cpt2

700. carnitine O-palmitoyltransferase (STRDNCCPT1)
   l-carnitine + stearidonyl coenzyme a <=> CoA + stearidonyl carnitine  (cytosol)
   Genes: Cpt1c or Cpt1b or Cpt1a

701. transport into the mitochondria (carnitine) (STRDNCCRNt)
   stearidonyl carnitine [cytosol] => stearidonyl carnitine [mitochondrion]
   Genes: Slc25a20

702. carnitine transferase (STRDNCCPT2)
   CoA + stearidonyl carnitine => l-carnitine + stearidonyl coenzyme a  (mitochondrion)
   Genes: Cpt2

703. carnitine O-palmitoyltransferase (TETPENT3CPT1)
   l-carnitine + tetracosapentaenoyl coenzyme a, n-3 <=> CoA + tetracosapentaenoyl carnitine 3  (cytosol)
   Genes: Cpt1c or Cpt1b or Cpt1a

704. transport into the mitochondria (carnitine) (TETPENT3CRNt)
   tetracosapentaenoyl carnitine 3 [cytosol] => tetracosapentaenoyl carnitine 3 [mitochondrion]
   Genes: Slc25a20

705. carnitine transferase (TETPENT3CPT2)
   CoA + tetracosapentaenoyl carnitine 3 => l-carnitine + tetracosapentaenoyl coenzyme a, n-3  (mitochondrion)
   Genes: Cpt2

706. carnitine O-palmitoyltransferase (TETPENT6CPT1)
   l-carnitine + tetracosapentaenoyl coenzyme a, n-6 <=> CoA + tetracosapentaenoyl carnitine 6  (cytosol)
   Genes: Cpt1c or Cpt1b or Cpt1a

707. transport into the mitochondria (carnitine) (TETPENT6CRNt)
   tetracosapentaenoyl carnitine 6 [cytosol] => tetracosapentaenoyl carnitine 6 [mitochondrion]
   Genes: Slc25a20

708. carnitine transferase (TETPENT6CPT2)
   CoA + tetracosapentaenoyl carnitine 6 => l-carnitine + tetracosapentaenoyl coenzyme a, n-6  (mitochondrion)
   Genes: Cpt2

709. acyl-CoA dehydrogenase (n-6,C24:5) (ACOAD245n6m)
   FAD + tetracosapentaenoyl coenzyme a, n-6 => FADH2 + (6Z,9Z,12Z,15Z)-tetracosahexaenoyl-CoA  (mitochondrion)
   Genes: Acadvl

710. 3-hydroxyacyl-CoA dehydratase (n-6,C24:5) (3HAD245n6m)
   h2o + (6Z,9Z,12Z,15Z)-tetracosahexaenoyl-CoA <=> (S)-3-hydroxy-(6Z,9Z,12Z,15Z,18Z)-tetracosapentaenoyl-CoA  (mitochondrion)
   Genes: Hadha

711. 3-hydroxyacyl-CoA dehydrogenase (n-6,C24:5) (3HDH245n6m)
   NAD+ + (S)-3-hydroxy-(6Z,9Z,12Z,15Z,18Z)-tetracosapentaenoyl-CoA => H+ + NADH + (6Z,9Z,12Z,15Z,18Z)-3-oxotetracosapentaenoyl-CoA(4-)  (mitochondrion)
   Genes: Hadha

712. acetyl-CoA C-acyltransferase (n-6,C24:5) (ACACT245n6m)
   CoA + (6Z,9Z,12Z,15Z,18Z)-3-oxotetracosapentaenoyl-CoA(4-) => acetyl-coa + docosa-4,7,10,13,16-pentaenoyl coenzyme a  (mitochondrion)
   Genes: Acaa2 or Hadhb

713. carnitine O-palmitoyltransferase (TETTET6CPT1)
   l-carnitine + tetracosatetraenoyl coenzyme a <=> CoA + tetracosatetraenoyl carnitine  (cytosol)
   Genes: Cpt1c or Cpt1b or Cpt1a

714. transport into the mitochondria (carnitine) (TETTET6CRNt)
   tetracosatetraenoyl carnitine [cytosol] => tetracosatetraenoyl carnitine [mitochondrion]
   Genes: Slc25a20

715. carnitine transferase (TETTET6CPT2)
   CoA + tetracosatetraenoyl carnitine => l-carnitine + tetracosatetraenoyl coenzyme a  (mitochondrion)
   Genes: Cpt2

716. acyl-CoA dehydrogenase (n-6,C24:4) (ACOAD244n6m)
   FAD + tetracosatetraenoyl coenzyme a => FADH2 + 2-trans-9,12,15,18-all-cis-tetracosapentaenoyl-coa  (mitochondrion)
   Genes: Acadvl

717. 3-hydroxyacyl-CoA dehydratase (n-6,C24:4) (3HAD244n6m)
   h2o + 2-trans-9,12,15,18-all-cis-tetracosapentaenoyl-coa <=> 3(s)-hydroxy-tetracosa-12,15,18,21-all-cis-tetraenoyl-coa  (mitochondrion)
   Genes: Hadha

718. 3-hydroxyacyl-CoA dehydrogenase (n-6,C24:4) (3HDH244n6m)
   NAD+ + 3(s)-hydroxy-tetracosa-12,15,18,21-all-cis-tetraenoyl-coa => H+ + NADH + 3-oxo-tetracosa-9,12,15,18-all-cis-tetraenoyl-coa  (mitochondrion)
   Genes: Hadha

719. acetyl-CoA C-acyltransferase (n-6,C24:4) (ACACT244n6m)
   CoA + 3-oxo-tetracosa-9,12,15,18-all-cis-tetraenoyl-coa => acetyl-coa + adrenyl coenzyme a  (mitochondrion)
   Genes: Acaa2 or Hadhb

720. carnitine O-palmitoyltransferase (TMNDNCCPT1)
   l-carnitine + timnodonyl coenzyme a <=> CoA + O-timnodonyl-L-carnitine  (cytosol)
   Genes: Cpt1b or Cpt1a or Cpt1c or Cpt2

721. transport into the mitochondria (carnitine) (TMNDNCCRNt)
   O-timnodonyl-L-carnitine [cytosol] => O-timnodonyl-L-carnitine [mitochondrion]
   Genes: Slc25a20

722. carnitine transferase (TMNDNCCPT2)
   CoA + O-timnodonyl-L-carnitine => l-carnitine + timnodonyl coenzyme a  (mitochondrion)
   Genes: Cpt2

723. GapFill-R07933
   2 H+ [cytosol] + o2 [cytosol] + ferrocytochrome c [mitochondrion] + (9Z,12Z,15Z-Octadecatrienoyl) coenzyme A [cytosol] <=> 2 h2o [cytosol] + ferricytochrome c [mitochondrion] + stearidonyl coenzyme a [cytosol]
   Genes: Fads2

724. fatty-acid--CoA ligase (FACOAL184)
   atp c10h12n5o13p3 + CoA + stearidonic acid c18:4, n-3 <=> amp c10h12n5o7p + diphosphate + stearidonyl coenzyme a  (cytosol)
   Genes: Acsl1 or Acsl3 or Acsbg1 or Acsl4 or Acsl6 or LOC100772169 or Acsbg2 or Acsl5 or LOC100773414 or Slc27a3

725. acyl-CoA thioesterase (C18:4) (HMR_0354)
   h2o + stearidonyl coenzyme a => H+ + CoA + stearidonic acid c18:4, n-3  (cytosol)
   Genes: Acot7 or Acot11 or Acot13 or LOC100773433

726. Long-Chain-Fatty-Acid---Coa Ligase (r1254)
   atp c10h12n5o13p3 + 8 H+ + CoA + stearidonic acid c18:4, n-3 => amp c10h12n5o7p + diphosphate + stearoyl-coa (n-c18:0coa)  (cytosol)
   Genes: Slc27a1 or Slc27a4 or Acsl4 or Acsl3 or Acsbg2 or Slc27a2 or Acsl1 or Acsl6 or Acsl5 or Acsbg1 or Slc27a3

727. acyl-CoA thioesterase (C18:32) (HMR_0350)
   h2o + (9Z,12Z,15Z-Octadecatrienoyl) coenzyme A => H+ + CoA + alpha-linolenic acid, c18:3, n-3  (cytosol)
   Genes: Acot7 or Acot11 or Acot13 or LOC100773433

728. fatty-acid--CoA ligase (FACOAL1832), EC 6.2.1.3
   atp c10h12n5o13p3 + CoA + alpha-linolenic acid, c18:3, n-3 => amp c10h12n5o7p + diphosphate + (9Z,12Z,15Z-Octadecatrienoyl) coenzyme A  (cytosol)
   Genes: Acsl1 or Acsl3 or Acsbg1 or Acsl4 or Acsl6 or LOC100772169 or Acsbg2 or Acsl5 or LOC100773414 or Slc27a3

729. HMR 2472 (HMR_2472)
   H+ + o2 + NADPH + (9Z,12Z,15Z-Octadecatrienoyl) coenzyme A => 2 h2o + NADP+ + stearidonyl coenzyme a  (cytosol)
   Genes: Fads2 or Fads1 or Fads3

730. Very-Long-Chain 3-Oxoacyl Coenzyme A Synthase (HMR_2530)
   H+ + (9Z,12Z,15Z-Octadecatrienoyl) coenzyme A + malonyl coa c24h33n7o19p3s => co2 + CoA + 3-oxoeicosa-cis,cis,cis-11,14,17-trienoyl coenzyme a  (cytosol)
   Genes: Elovl5 or Elovl1 or Elovl4 or Elovl3 or Elovl7 or LOC100763438 or Elovl2

731. Very-Long-Chain 3-Oxoacyl Coenzyme A Reductase (HMR_2533)
   H+ + NADPH + 3-oxoeicosa-cis,cis,cis-11,14,17-trienoyl coenzyme a => NADP+ + (3s)-hydroxy-eicosa-cis,cis,cis-11,14,17-trienoyl coenzyme a  (cytosol)
   Genes: Hsd17b12

732. Very-Long-Chain (3R)-3-Hydroxyacyl Coenzyme A Dehydratase (HMR_2535)
   (3s)-hydroxy-eicosa-cis,cis,cis-11,14,17-trienoyl coenzyme a => h2o + trans,cis,cis,cis-2,11,14,17-eicosatetraenoyl coenzyme a  (cytosol)
   Genes: Hacd3 or Higd2a or Hacd1 or Hacd4 or Hacd2

733. Very-Long-Chain Enoyl Coenzyme A Reductase (HMR_2537)
   H+ + NADPH + trans,cis,cis,cis-2,11,14,17-eicosatetraenoyl coenzyme a => NADP+ + 11z,14z,17z-eicosatrienoyl coenzyme a  (cytosol)
   Genes: Tecr or Tecrl

734. Long-Chain-Fatty-Acid Coenzyme A Ligase (HMR_0381)
   atp c10h12n5o13p3 + CoA + 11z,14z,17z-eicosatrienoic acid <=> amp c10h12n5o7p + diphosphate + 11z,14z,17z-eicosatrienoyl coenzyme a  (cytosol)
   Genes: Acsl4 or Acsbg1 or Acsl3 or Acsbg2 or Slc27a2 or Acsl1 or Acsl6 or Acsl5

735. Palmitoyl Coenzyme A Hydrolase (HMR_0382)
   h2o + 11z,14z,17z-eicosatrienoyl coenzyme a => H+ + CoA + 11z,14z,17z-eicosatrienoic acid  (cytosol)
   Genes: LOC100753222 or LOC100753824 or Acot7 or Baat or LOC100756541 or Them5 or Them4 or LOC100772859 or LOC100773433 or LOC118238884

736. Very-Long-Chain 3-Oxoacyl Coenzyme A Synthase (HMR_2540)
   H+ + malonyl coa c24h33n7o19p3s + 11z,14z,17z-eicosatrienoyl coenzyme a => co2 + CoA + 3-oxo-docosa-13,16,19-all-cis-trienoyl coenzyme a  (cytosol)
   Genes: Elovl5 or Elovl1 or Elovl4 or Elovl3 or Elovl7 or LOC100763438 or Elovl2

737. Very-Long-Chain 3-Oxoacyl Coenzyme A Reductase (HMR_2541)
   H+ + NADPH + 3-oxo-docosa-13,16,19-all-cis-trienoyl coenzyme a => NADP+ + 3(s)-hydroxy-docosa-13,16,19-all-cis-trienoyl coenzyme a  (cytosol)
   Genes: Hsd17b12

738. Very-Long-Chain (3R)-3-Hydroxyacyl Coenzyme A Dehydratase (HMR_2542)
   3(s)-hydroxy-docosa-13,16,19-all-cis-trienoyl coenzyme a => h2o + trans,cis,cis,cis-2,13,16,19-docosatetraenoyl coenzyme a  (cytosol)
   Genes: Hacd3 or Higd2a or Hacd1 or Hacd4 or Hacd2

739. Very-Long-Chain Enoyl Coenzyme A Reductase (HMR_2543)
   H+ + NADPH + trans,cis,cis,cis-2,13,16,19-docosatetraenoyl coenzyme a => NADP+ + 13z,16z,19z-docosatrienoyl coenzyme a  (cytosol)
   Genes: Tecr or Tecrl

740. Long-Chain-Fatty-Acid Coenzyme A Ligase (HMR_0385)
   atp c10h12n5o13p3 + CoA + 13z,16z,19z-docosatrienoic acid <=> amp c10h12n5o7p + diphosphate + 13z,16z,19z-docosatrienoyl coenzyme a  (cytosol)
   Genes: Acsl4 or Acsbg1 or Acsl3 or Acsbg2 or Slc27a2 or Acsl1 or Acsl6 or Acsl5